One subsystem of C_beijerinckii_791 (DriesClose/Validation-PaRMMoSaHN), a genome-scale metabolic model of an organism or community that the file does not name: 3 reactions and 6 genes.

reaction | equation | compartment | EC | gene rule | PMID
nicotinate:NADP+ 6-oxidoreductase (hydroxylating) | H+ + NADPH + 6-Hydroxynicotinate → H2O + NADP + Niacin | cytosol | 1.17.1.5, 1.5.1.13 | HFBJIN_10310 or HFBJIN_10320 | -
(2R,3S)-2,3-dimethylmalate hydro-lyase (dimethylmaleate-forming) | 2,3-Dimethylmalate ⇌ H2O + Dimethylmaleic acid | cytosol | 4.2.1.85 | (HFBJIN_00395 or HFBJIN_01265) and HFBJIN_01270 | -
(S)-2-hydroxymethylglutarate:NAD+ oxidoreductase | H+ + NADH + 2-Formylglutarate ⇌ NAD + (S)-2-(Hydroxymethyl)glutarate | cytosol | 1.1.1.291 | HFBJIN_07310 | -

Subsystem: nicotinate degradation III